One subsystem of AGORA2 Escherichia coli p0305293 9, a genome-scale metabolic model of Escherichia coli p0305293 9, version 2.01: 18 reactions and 18 genes.

1. D-Fructose 1-Phosphate D-Glyceraldehyde-3-Phosphate-Lyase, EC 4.1.2.13
   D-Fructose 1-phosphate ⇌ Dihydroxyacetone phosphate + D-Glyceraldehyde  (cytosol)
   Genes: ECP03052939_RS15295
   Rhea 30854; KEGG R02568; MetaNetX MNXR99460

2. L-fuculose 1-phosphate aldolase, EC 4.1.2.17
   L-Fuculose 1-phosphate ⇌ Dihydroxyacetone phosphate + (S)-lactaldehyde  (cytosol)
   Genes: ECP03052939_RS14685
   MetaNetX MNXR82812

3. Rhamnulose-1-phosphate aldolase, EC 4.1.2.19
   L-Rhamnulose 1-phosphate ⇌ Dihydroxyacetone phosphate + (S)-lactaldehyde  (cytosol)
   Genes: ECP03052939_RS20640
   MetaNetX MNXR84117

4. L-fucose isomerase, EC 5.3.1.25
   L-fucose ⇌ L-fuculose  (cytosol)
   Genes: ECP03052939_RS14715
   MetaNetX MNXR2192

5. L-fuculokinase, EC 2.7.1.51
   ATP + L-fuculose → ADP + L-Fuculose 1-phosphate + H+  (cytosol)
   Genes: ECP03052939_RS14720
   MetaNetX MNXR2193

6. Hexokinase (D-Mannose:ATP), EC 2.7.1.1, 2.7.1.7
   ATP + D-Mannose → ADP + H+ + D-Mannose 6-phosphate  (cytosol)
   Rhea 11031; KEGG R01326; MetaNetX MNXR95795

7. Mannose-6-Phosphate Isomerase, EC 5.3.1.8
   D-Mannose 6-phosphate ⇌ D-Fructose 6-phosphate  (cytosol)
   Genes: ECP03052939_RS11075 or ECP03052939_RS08795
   KEGG R01819; MetaNetX MNXR101382

8. mannitol-1-phosphate 5-dehydrogenase, EC 1.1.1.17
   D-Mannitol 1-phosphate + NAD+ ⇌ D-Fructose 6-phosphate + H+ + NADH  (cytosol)
   Genes: ECP03052939_RS19035
   MetaNetX MNXR83262

9. sorbitol-6-phosphate dehydrogenase, EC 1.1.1.140
   NAD+ + D-Sorbitol 6-phosphate ⇌ D-Fructose 6-phosphate + H+ + NADH  (cytosol)
   Genes: ECP03052939_RS14150
   MetaNetX MNXR84172

10. Phosphomannomutase, EC 5.4.2.8
   D-Mannose 1-phosphate ⇌ D-Mannose 6-phosphate  (cytosol)
   Genes: ECP03052939_RS11015 or ECP03052939_RS11070
   Rhea 11143; KEGG R01818; MetaNetX MNXR101729

11. Mannose-1-Phosphate Guanylyltransferase (GDP), EC 2.7.7.22
   GDP + H+ + D-Mannose 1-phosphate → GDP-alpha-D-mannose(2-) + phosphate  (cytosol)
   Genes: ECP03052939_RS23995 or ECP03052939_RS11075
   Rhea 12908; KEGG R00883; MetaNetX MNXR101376

12. GDP-D-Mannose Dehydratase, EC 4.2.1.47
   GDP-alpha-D-mannose(2-) → GDP-4-dehydro-6-deoxy-alpha-D-mannose(2-) + H2O  (cytosol)
   Genes: ECP03052939_RS11095
   Rhea 23823; KEGG R00888; MetaNetX MNXR100377

13. GDP-L-Fucose Synthase, EC 1.1.1.271
   GDP-4-dehydro-6-deoxy-alpha-D-mannose(2-) + H+ + NADPH → GDP-L-fucose(2-) + NADP+  (cytosol)
   Genes: ECP03052939_RS11090
   Rhea 18888; KEGG R05692; MetaNetX MNXR100108

14. Alpha-galactosidase (EC 3.2.1.22)
   H2O + mannotriose (beta-1,4) ⇌ D-Galactose + Melibiose  (cytosol)
   Genes: ECP03052939_RS21775
   MetaNetX MNXR79744

15. L-rhamnose isomerase, EC 5.3.1.14
   L-Rhamnose ⇌ L-Rhamnulose  (cytosol)
   Genes: ECP03052939_RS20645
   MetaNetX MNXR4630

16. rhamnulokinase, EC 2.7.1.5
   ATP + L-Rhamnulose → ADP + H+ + L-Rhamnulose 1-phosphate  (cytosol)
   Genes: ECP03052939_RS20650
   MetaNetX MNXR4631

17. xylose isomerase, EC 5.3.1.5
   D-glucose ⇌ D-Fructose  (cytosol)
   Genes: ECP03052939_RS18840
   MetaNetX MNXR93649

18. Hexokinase (D-Fructose:ATP), EC 2.7.1.1, 2.7.1.4
   ATP + D-Fructose → ADP + D-Fructose 6-phosphate + H+  (cytosol)
   KEGG R00867; MetaNetX MNXR100614

Subsystem: Fructose and mannose metabolism